Fatty Acid Degradation in Staphylococcus epidermidis
Subsystem of 1282.4634 (emmamglass/PATHGENN), a genome-scale metabolic model of Staphylococcus epidermidis. It holds 4 reactions and 14 genes.
The model file names no subsystems; reactions are grouped by the subsystem or pathway that their identifiers have in BiGG, VMH, KEGG or MetaCyc, so a group may be only a fragment of its pathway.
The model names genes by KEGG entries, such as dex:HWD60_13890. These are probably homologs, not this organism's own genes.

1. Probable Enoyl-Coa Hydratase/Isomerase, EC 4.2.1.-, 4.2.1.17, 4.2.1.55
   Crotonyl-CoA + H2O <-> (S)-3-Hydroxybutyryl-CoA  (cytosol)
   Genes: dex:HWD60_13890

2. Acetyl-Coa C-Acyltransferase, Putative / 3-Ketoacyl-Coa Thiolase, Putative, EC 2.3.1.9
   2 Acetyl-CoA <-> CoA + Acetoacetyl-CoA  (cytosol)
   Genes: sep:SE0346 or ser:SERP0032

3. primary_alcohol:NAD+ oxidoreductase, EC 1.1.1.1, 1.1.1.71
   1-Alcohol + NAD <-> NADH + H+ + RCHO  (cytosol)
   Genes: efq:DR75_2149 or std:SPPN_10495 or sep:SE0375 or ser:SERP2469 or ser:SERP1962 or ser:SERP0389 or reh:H16_B1699

4. Aldehyde:NAD+ oxidoreductase, EC 1.2.1.3, 1.2.1.5
   RCHO + H2O + NAD <-> Fatty acid + NADH + 2 H+  (cytosol)
   Genes: sld:T261_0279 or ser:SERP2084 or ser:SERP1729 or seps:DP17_549

Genes: dex:HWD60_13890, sep:SE0346, ser:SERP0032, sld:T261_0279, ser:SERP2084, ser:SERP1729, seps:DP17_549, efq:DR75_2149, std:SPPN_10495, sep:SE0375, ser:SERP2469, ser:SERP1962, ser:SERP0389, reh:H16_B1699